# Flagellar assembly - Bacillus subtilis subsp. subtilis JH642
KEGG pathway bsul02040
Organism: Bacillus subtilis subsp. subtilis JH642 (Prokaryotes > Bacteria > Bacilli > Bacillus)
Genes are placed on KEGG's reference pathway by orthology. The organism may not use every step.
Class: Cellular Processes > Cell motility

[Genes]
- flgB (BSUA_01749): flagellar basal-body rod protein FlgB [K02387]
- flgC (BSUA_01750): flagellar basal body rod protein FlgC [K02388]
- flgD (BSUA_01759): flagellar basal body rod modification protein [K02389]
- flgE (BSUA_01760): flagellar basal body rod protein FlgG [K02390]
- flhO (BSUA_03874): flagellar basal-body rod protein [K02391]
- flhP (BSUA_03873): flagellar hook-basal body protein [K02392]
- flgK (BSUA_03772): flagellar hook-associated protein FlgK [K02396]
- flgL (BSUA_03771): flagellar hook-associated protein FlgL [K02397]
- flgM (BSUA_03774): anti-sigma factor repressor of sigma(D)-dependent transcription [K02398]
- flhA (BSUA_01771): flagellar biosynthesis protein FlhA [K02400]
- flhB (BSUA_01770): flagellar biosynthesis protein FlhB [K02401]
- sigD (BSUA_01779): RNA polymerase sigma factor SigD [K02405]
- yvzB (BSUA_03745): flagellin [K02406]
- hag (BSUA_03767): flagellin [K02406]
- fliD (BSUA_03765): flagellar capping protein [K02407]
- fliE (BSUA_01751): flagellar hook-basal body protein FliE [K02408]
- fliF (BSUA_01752): flagellar MS-ring protein [K02409]
- fliG (BSUA_01753): flagellar motor switch protein G [K02410]
- fliH (BSUA_01754): flagellar assembly protein H [K02411]
- fliI (BSUA_01755): flagellum-specific ATP synthase [K02412; EC 7.4.2.8]
- fliJ (BSUA_01756): flagellar biosynthesis chaperone [K02413]
- fliK (BSUA_01758): flagellar hook-length control protein [K02414]
- fliL (BSUA_01762): flagellar basal body protein FliL [K02415]
- fliM (BSUA_01763): flagellar motor switch protein FliM [K02416]
- fliY (BSUA_01764): flagellar motor switch protein [K02417]
- fliZ (BSUA_01766): flagella biosynthesis protein FliZ [K02418]
- fliP (BSUA_01767): flagellar biosynthesis protein FliP [K02419]
- fliQ (BSUA_01768): flagellar biosynthesis protein FliQ [K02420]
- fliR (BSUA_01769): flagellar biosynthesis protein FliR [K02421]
- fliS (BSUA_03764): flagellar protein FliS [K02422]
- fliT (BSUA_03763): flagellar assembly protein FliT involved in control of flagella expression [K02423]
- yckB (BSUA_00388): ABC transporter binding lipoprotein [K02424]
- tcyA (BSUA_00410): cystine ABC transporter substrate-binding lipoprotein [K02424]
- motA (BSUA_01489): flagellar motor protein MotA [K02556]
- motP (BSUA_03165): flagellar motor protein MotP [K02556]
- motB (BSUA_01488): flagellar motor protein MotB [K02557]
- motS (BSUA_03164): flagellar motor protein MotS [K02557]
- sigA (BSUA_02697): RNA polymerase primary sigma factor [K03086]
- sigL (BSUA_03648): RNA polymerase sigma-54 factor [K03092]
